seed:Isoprenoid Biosynthesis/Pyruvate and Glyceraldehyde3P to DimethylallylPP in Pseudomonas putida KT2440
Subsystem of Pseudomonas putida KT2440 (brsynth/rptools), a genome-scale metabolic model of Pseudomonas putida KT2440. It holds 10 reactions and 10 genes.

reaction | equation | compartment | EC | gene rule | PMID
R1D0E6BA2 | H(+) + pyruvate + D-glyceraldehyde 3-phosphate → CO2 + 1-deoxy-D-xylulose 5-phosphate | cytoplasm | 2.2.1.7 | DXS_PSEPK | -
R44EABFA5 | H(+) + NADPH + 1-deoxy-D-xylulose 5-phosphate → 2-C-methyl-D-erythritol 4-phosphate + NADP(+) | cytoplasm | 1.1.1.267 | DXR_PSEPK | -
RA5E05149 | H(+) + 2-C-methyl-D-erythritol 4-phosphate + CTP → diphosphate + 4-CDP-2-C-methyl-D-erythritol | cytoplasm | 2.7.7.60 | ISPD_PSEPK | -
R6DC5ED65 | 4-CDP-2-C-methyl-D-erythritol + ATP → H(+) + 4-CDP-2-C-methyl-D-erythritol 2-phosphate + ADP | cytoplasm | 2.7.1.148 | ISPE_PSEPK | -
R870CDBC7 | 4-CDP-2-C-methyl-D-erythritol 2-phosphate → 2-C-methyl-D-erythritol 2,4-cyclic diphosphate + CMP | cytoplasm | 4.6.1.12 | ISPF_PSEPK | -
R43732CB3_1 | CoA + acetoacetyl-CoA → 2 acetyl-CoA | cytoplasm | 2.3.1.9 | FADA_PSEPK or Q88KS4_PSEPK | -
R43732CB3_2 | CoA + acetoacetyl-CoA ⇌ 2 acetyl-CoA | cytoplasm | 2.3.1.9 | Q88L84_PSEPK | -
R5BA06EDB | H(+) + NADH + (2E)-4-hydroxy-3-methylbut-2-enyl diphosphate → H2O + NAD(+) + isopentenyl diphosphate | cytoplasm | 1.17.1.2 | ISPH_PSEPK | -
R4E5FD3D5 | (2E)-geranyl diphosphate + isopentenyl diphosphate → diphosphate + (2E,6E)-farnesyl diphosphate | cytoplasm | 2.5.1.10 | Q88QG6_PSEPK | -
RBCEFD4FC | dimethylallyl diphosphate + isopentenyl diphosphate → (2E)-geranyl diphosphate + diphosphate | cytoplasm | 2.5.1.1 | Q88QG6_PSEPK | -